Carter_MODEL (jplfaria/play): Exchange and demand reactions
Organism: an organism or community that the file does not name
121 reactions.

Boundary reactions, e, both ways: Acetate; Succinate; D-Lactate; Fumarate; L-Malate; L-Lactate; Pyruvate; H2O; CO2; NH3; H2CO3; Orotate; Co2+.

Boundary reactions, e, leaves the system: D-Fructose; Starch; cellobiose 6-phoshate; CELB; Galactose; Sucrose; Xylose; LACT; Xylitol; D-Mannose; D-Arabinose; Maltose; Cellulose; Amylotriose; L-Alanine; L-Arginine; L-Asparagine; L-Aspartate; L-Cysteine; L-Glutamine; L-Glutamate; Glycine; L-Histidine; L-Isoleucine; L-Leucine; L-Lysine; L-Methionine; L-Phenylalanine; L-Proline; L-Serine; L-Threonine; L-Tryptophan; L-Tyrosine; L-Valine; Adenine; Adenosine; Cytidine; Cytosine; Guanine; Guanosine; Thymine; Thymidine; Uracil; Uridine; HYXN; XAN; Inosine; beta-D-Glucose; D-Glucose; D-Ribose; Thyminose; O2; Phosphate; Fe2+; fe3; Sulfate; Ni2+; K+; Na+; Manganese; Cl-; Copper; Ca2+; Zn2+; Mg; Cadmium; Molybdate; S; Thiocyanate; Urate; Putrescine; Spermine; Spermidine; S-Adenosyl-L-methionine; GSH; L-Inositol; Choline; Ornithine; Heme; Vitamin E; BIOT; L-Ascorbate; Thiamin; Pyridoxal; Pyridoxol; Vitamin D2; ABEE; Riboflavin; Retinol; Tetrahydrofolate; Folate; FMN; Nicotinamide ribonucleotide; Nicotinamide; Niacin; NAD; CoA; PAN; Cholesterol; Ergosterol; Zymosterol; H+; Acetoacetate; Formate; Acetone; Urea; Acetaldehyde; Ethanol.